I46 (AGStecher/OMM12-Resource): reductive TCA cycle II
Organism: [Clostridium] innocuum
11 reactions and 3 genes.

1. Succinate:CoA ligase (ADP-forming), EC 6.2.1.5
   ATP + CoA + Succinate <-> Phosphate + ADP + Succinyl-CoA  (cytosol)

2. (S)-malate hydro-lyase (fumarate-forming), EC 4.2.1.2
   L-Malate <-> H2O + Fumarate  (cytosol)
   Genes: QQR26629_1 or QQR27207_1

3. citrate hydroxymutase, EC 4.2.1.3, 4.2.1.4
   Citrate <-> Isocitrate  (cytosol)
   Genes: QQR25663_1

4. isocitrate hydro-lyase (cis-aconitate-forming), EC 4.2.1.3, 4.2.1.4
   Isocitrate <-> H2O + cis-Aconitate  (cytosol)
   Genes: QQR25663_1

5. citrate hydro-lyase (cis-aconitate-forming), EC 4.2.1.3, 4.2.1.4
   Citrate <-> H2O + cis-Aconitate  (cytosol)
   Genes: QQR25663_1

6. isocitrate hydro-lyase (cis-aconitate-forming), EC 4.2.1.3, 4.2.1.4
   D-threo-Isocitric acid <-> H2O + cis-Aconitate  (cytosol)
   Genes: QQR25663_1

7. isocitrate hydro-lyase (cis-aconitate-forming), EC 4.2.1.3, 4.2.1.4
   D-erythro-Isocitric acid <-> H2O + cis-Aconitate  (cytosol)
   Genes: QQR25663_1

8. Itaconate:CoA ligase (ADP-forming), EC 6.2.1.5
   H+ + ATP + CoA + Itaconate <-> Phosphate + ADP + Itaconyl-CoA  (cytosol)

9. pyruvate ferredoxin oxidoreductase, EC 1.2.7.1
   H+ + CO2 + Acetyl-CoA + 2 Reducedferredoxin <-> Pyruvate + CoA + 2 Oxidizedferredoxin  (cytosol)

10. citrate hydroxymutase, EC 4.2.1.3, 4.2.1.4
   Citrate <-> D-threo-Isocitric acid  (cytosol)
   Genes: QQR25663_1

11. citrate hydroxymutase, EC 4.2.1.3, 4.2.1.4
   Citrate <-> D-erythro-Isocitric acid  (cytosol)
   Genes: QQR25663_1

Genes: QQR26629_1, QQR27207_1, QQR25663_1